Phenylalanine metabolism in Streptococcus agalactiae STIR CD 28
Subsystem of AGORA2 Streptococcus agalactiae STIR CD 28, a genome-scale metabolic model of Streptococcus agalactiae STIR CD 28, version 2.01. It holds 11 reactions and 15 genes.

1. 3-deoxy-D-arabino-heptulosonate 7-phosphate synthetase (DDPA), EC 4.1.2.15
   D-Erythrose 4-phosphate + H2O + Phosphoenolpyruvate => 2-Dehydro-3-deoxy-D-arabino-heptonate 7-phosphate + phosphate  (cytosol)
   Genes: SAG0132_RS116750 and unknown genes

2. 3-dehydroquinate synthase (DHQS), EC 4.2.3.4
   2-Dehydro-3-deoxy-D-arabino-heptonate 7-phosphate => 3-Dehydroquinate + phosphate  (cytosol)
   Genes: WP_001195735.1 or SAG0132_RS113685

3. 3-dehydroquinate dehydratase, irreversible (DHQTi), EC 4.2.1.10
   3-Dehydroquinate => 3-Dehydroshikimate + H2O  (cytosol)
   Genes: SAG0132_RS113680

4. shikimate dehydrogenase (SHK3Dr), EC 1.1.1.25
   3-Dehydroshikimate + H+ + NADPH <=> NADP+ + Shikimate  (cytosol)
   Genes: SAG0132_RS116780 or WP_001086864.1

5. shikimate kinase (SHKK), EC 2.7.1.71
   ATP + Shikimate => ADP + H+ + Shikimate 5-phosphate  (cytosol)
   Genes: 1154856.3.190_1.peg

6. 3-phosphoshikimate 1-carboxyvinyltransferase (PSCVT), EC 2.5.1.19
   Phosphoenolpyruvate + Shikimate 5-phosphate <=> 5-O-(1-Carboxyvinyl)-3-phosphoshikimate + phosphate  (cytosol)
   Genes: 1154856.3.189_6.peg

7. chorismate synthase (CHORS), EC 4.2.3.5
   5-O-(1-Carboxyvinyl)-3-phosphoshikimate => chorismate + phosphate  (cytosol)
   Genes: 1154856.3.1460.peg

8. chorismate mutase (CHORM), EC 5.4.99.5
   chorismate => Prephenate  (cytosol)
   Genes: 1154856.3.164_10.peg or 1154856.3.1959_10.peg

9. L-arogenate:2-oxoglutarate aminotransferase (LARGNAT), EC 2.6.1.57
   L-Arogenate + Oxaloacetate <=> L-aspartate + Prephenate  (cytosol)
   Genes: 1154856.3.150_21.peg or 1154856.3.1854_18.peg

10. Phenylalanine Transaminase (PHETA1), EC 2.6.1.1, 2.6.1.42, 2.6.1.5, 2.6.1.57, 2.6.1.58, 2.6.1.9
   2-Oxoglutarate + L-phenylalanine <=> L-glutamate + keto-phenylpyruvate  (cytosol)
   Genes: 1154856.3.150_21.peg or 1154856.3.1854_18.peg

11. L-Phenylalanine Carboxy-Lyase (PHYCBOXL), EC 4.1.1.28, 4.1.1.53
   H+ + L-phenylalanine => CO2 + 2-phenylethanamine  (cytosol)
   Genes: WP_000019270.1 or SAG0132_RS120005

Genes: 1154856.3.164_10.peg, 1154856.3.1959_10.peg, 1154856.3.1460.peg, SAG0132_RS116750, WP_001195735.1, SAG0132_RS113685, SAG0132_RS113680, 1154856.3.150_21.peg, 1154856.3.1854_18.peg, WP_000019270.1, SAG0132_RS120005, 1154856.3.189_6.peg, SAG0132_RS116780, WP_001086864.1, 1154856.3.190_1.peg